Arnold2014_fum2_Cntl_Loopless_100140 (HAHerrmann/FluxSamplingCol0Fum2): gluconeogenesis
Organism: Arabidopsis thaliana
3 reactions and 11 genes.

- Malate + NAD+ <-> NADH + Oxaloacetate in the cytosol. Mal dehydrogenase (EC 1.1.1.37), encoded by c-NAD-MDH2 [AT5G43330] or c-NAD-MDH3 [AT5G56720] or PMDH1 [AT2G22780] or PMDH2 [AT5G09660].
- Oxaloacetate + ATP -> ADP + CO2, carbon dioxide + Phosphoenolpyruvate in the cytosol. PEP carboxylase (EC 4.1.1.49), encoded by PCK2 [AT5G65690] or PCK1 [AT4G37870]. Closed in the default model.
- Orthophosphate + Oxaloacetate <-> Bicarbonate + Phosphoenolpyruvate in the cytosol. PEP carboxylase (EC 4.1.1.31), encoded by 4*(PPC1 [AT1G53310] or PPC2 [AT2G42600] or PPC3 [AT3G14940] or PPC4 [AT1G68750]).